One subsystem of 1163742.3 (emmamglass/PATHGENN), a genome-scale metabolic model of Helicobacter pylori PeCan18: 5 reactions and 1 gene.
The model file names no subsystems; reactions are grouped by the subsystem or pathway that their identifiers have in BiGG, VMH, KEGG or MetaCyc, so a group may be only a fragment of its pathway.
The model names genes by KEGG entries, such as hca:HPPC18_01670. These are probably homologs, not this organism's own genes.

1. (R)-2,3-Dihydroxy-3-methylbutanoate:NADP+ oxidoreductase (isomerizing), EC 1.1.1.86
   (2S)-2-hydroxy-2-methyl-3-oxobutanoate + NADPH + H+ ⇌ (2R)-2,3-dihydroxy-3-methylbutanoate + NADP  (cytosol)
   Genes: hca:HPPC18_01670

2. (S)-2-Acetolactate methylmutase, EC 1.1.1.86, 5.4.99.3
   (2S)-2-hydroxy-2-methyl-3-oxobutanoate ⇌ 2-Oxo-3-hydroxyisovalerate  (cytosol)
   Genes: hca:HPPC18_01670

3. (R)-2,3-Dihydroxy-3-methylbutanoate:NADP+ oxidoreductase, EC 1.1.1.86
   NADP + 2,3-Dihydroxy-isovalerate ⇌ NADPH + H+ + 2-Oxo-3-hydroxyisovalerate  (cytosol)
   Genes: hca:HPPC18_01670

4. (S)-2-Aceto-2-hydroxybutanoate:NADP+ oxidoreductase (isomerizing), EC 1.1.1.86, 5.4.99.3
   2-Aceto-2-hydroxybutanoate ⇌ (R)-3-Hydroxy-3-methyl-2-oxopentanoate  (cytosol)
   Genes: hca:HPPC18_01670

5. (R)-2,3-Dihydroxy-3-methylpentanoate:NADP+ oxidoreductase, EC 1.1.1.86
   2,3-Dihydroxy-3-methylvalerate + NADP ⇌ NADPH + H+ + (R)-3-Hydroxy-3-methyl-2-oxopentanoate  (cytosol)
   Genes: hca:HPPC18_01670

Subsystem: Valine, leucine and isoleucine biosynthesis